One subsystem of GCF_964249795.1 (pascalaldo/bigg_models_data), a genome-scale metabolic model of an organism or community that the file does not name: 3 reactions and 3 genes.
The model file names no subsystems; reactions are grouped by the subsystem or pathway that their identifiers have in BiGG, VMH, KEGG or MetaCyc, so a group may be only a fragment of its pathway.

1. Glycerate kinase
   ATP + (R)-Glycerate => 3-Phospho-D-glycerate + ADP + H+  (cytosol)
   Genes: CLOINNGCF_964249795_01320

2. Glycerol kinase (reversible)
   ATP + Glycerol => ADP + Glycerol 3-phosphate + H+  (cytosol)
   Genes: CLOINNGCF_964249795_01985

3. NAD diphosphatase, peroxisomal
   H2O + NAD+ <=> AMP + NMN + 2 H+  (cytosol)
   Genes: CLOINNGCF_964249795_18905

Subsystem: Lipid Metabolism